Zeatin biosynthesis in Nitrosococcus oceani (strain ATCC 19707 / NCIMB 11848)
Subsystem of Path2Models BMID000000140901, a genome-scale metabolic model of Nitrosococcus oceani (strain ATCC 19707 / NCIMB 11848). It holds 1 reaction and 1 gene.
The model assigns no subsystems; reactions are grouped by the KEGG pathway of their KEGG reaction, so a group may be only a fragment of its pathway. Arrows are two-way because the pipeline did not curate directions.

1. delta2-isopentenyl-diphosphate:tRNA isopentenyltransferase, EC 2.5.1.75, 2.5.1.8
   Dimethylallyl diphosphate + polynucleotide <-> diphosphate(3-) + tRNA containing 6-isopentenyladenosine  (intracellular)
   Genes: Noc_2591